Organism: Homo sapiens
Category: Metabolite Pathway / Metabolic

## Summary
A triglyceride (TG, triacylglycerol, TAG, or triacylglyceride) is an ester derived from glycerol and three fatty acids. Triglycerides are the main constituents of body fat in humans and other animals, as well as vegetable fat. They are also present in the blood to enable the bidirectional transference of adipose fat and blood glucose from the liver, and are a major component of human skin oils. (Wikipedia) De novo biosynthesis of triglycerides is also known as the phosphatidic acid pathway, and it is mainly associated with the liver and adipose tissue. All membrane-localized enzymes are coloured dark green in the image. First, dihydroxyacetone phosphate (or glycerone phosphate) from glycolysis is used by the cytosolic enzyme glycerol-3-phosphate dehydrogenase [NAD(+)] to synthesize sn-glycerol 3-phosphate. Second, the mitochondrial outer membrane enzyme glycerol-3-phosphate acyltransferase esterifies an acyl-group to the sn-1 position of sn-glycerol 3-phosphate to form 1-acyl-sn-glycerol 3-phosphate (lysophosphatidic acid or LPA). The next three steps are localized to the endoplasmic reticulum membrane. The enzyme 1-acyl-sn-glycerol-3-phosphate acyltransferase converts LPA into phosphatidic acid (1,2-diacyl-sn-glycerol 3-phosphate) by esterifying an acyl-group to the sn-2 position of the glycerol backbone. Next, magnesium-dependent phosphatidate phosphatase catalyzes the conversion of phosphatidic acid into diacylglycerol. Last, the enzyme diacylglycerol O-acyltransferase synthesizes triacylglycerol from diacylglycerol and a fatty acyl-CoA.

## Reactions
1. NADH + Dihydroxyacetone phosphate + Hydrogen Ion => NAD + Glycerol 3-phosphate; enzyme: Glycerol-3-phosphate dehydrogenase [NAD(+)], cytoplasmic (GPD1)
2. Tetradecanoyl-CoA + Glycerol 3-phosphate => Coenzyme A + LPA(14:0/0:0); enzyme: Glycerol-3-phosphate acyltransferase 1, mitochondrial (GPAM)
3. Gondoyl-CoA + LPA(14:0/0:0) => Coenzyme A + PA(14:0/20:1(11Z)); enzyme: 1-acyl-sn-glycerol-3-phosphate acyltransferase alpha (AGPAT1)
4. Water + PA(14:0/20:1(11Z)) => DG(14:0/20:1(11Z)/0:0) + Phosphate; enzyme: Phosphatidate phosphatase LPIN1 (LPIN1)
5. DG(14:0/20:1(11Z)/0:0) + Docosadienoyl-CoA => Coenzyme A + TG(14:0/20:1(11Z)/22:2(13Z,16Z)); enzyme: Diacylglycerol O-acyltransferase 1 (DGAT1)

## Linked pathways
Glycolysis via Dihydroxyacetone phosphate

## Proteins
Glycerol-3-phosphate acyltransferase 1, mitochondrial (GPAM, Q9HCL2); Glycerol-3-phosphate dehydrogenase [NAD(+)], cytoplasmic (GPD1, P21695); 1-acyl-sn-glycerol-3-phosphate acyltransferase alpha (AGPAT1, Q99943); Diacylglycerol O-acyltransferase 1 (DGAT1, O75907); Phosphatidate phosphatase LPIN1 (LPIN1, Q14693)

## Metabolites
Coenzyme A; DG(14:0/20:1(11Z)/0:0); Dihydroxyacetone phosphate; Docosadienoyl-CoA; Glycerol 3-phosphate; Gondoyl-CoA; Hydrogen Ion; LPA(14:0/0:0); NAD; NADH; PA(14:0/20:1(11Z)); Phosphate; TG(14:0/20:1(11Z)/22:2(13Z,16Z)); Tetradecanoyl-CoA; Water

## References
PMID 18238778, PMID 21873652, PMID 16214399, PMID 8944226, PMID 24549054, PMID 7772607, PMID 14702039, PMID 17974005

Pathway: De Novo Triacylglycerol Biosynthesis TG(14:0/20:1(11Z)/22:2(13Z,16Z)) (SMP0016509, PW017384)